Pathway: Methane metabolism - Actinobacillus suis H91-0380
KEGG pathway asi00680
Organism: Actinobacillus suis H91-0380 (Prokaryotes > Bacteria > other Gammaproteobacteria > Actinobacillus)
Genes are placed on KEGG's reference pathway by orthology. The organism may not use every step.
Class: Metabolism > Energy metabolism

[Serine biosynthesis, glycerate-3P => serine (module M00020, complete in this genome)]
(1) 3-Phospho-D-glycerate => 3-Phosphonooxypyruvate. 3-Phospho-D-glycerate + NAD+ <=> 3-Phosphonooxypyruvate + NADH + H+ (R01513, EC 1.1.1.95). Catalysed by D-3-phosphoglycerate dehydrogenase / 2-oxoglutarate reductase: ASU2_10435.
(2) 3-Phosphonooxypyruvate => O-Phospho-L-serine. O-Phospho-L-serine + 2-Oxoglutarate <=> 3-Phosphonooxypyruvate + L-Glutamate (R04173, EC 2.6.1.52). Catalysed by phosphoserine aminotransferase: ASU2_03555.
(3) O-Phospho-L-serine => L-Serine. O-Phospho-L-serine + H2O <=> L-Serine + Orthophosphate (R00582, EC 3.1.3.3). Catalysed by phosphoserine phosphatase: ASU2_00690.

[Formaldehyde assimilation, serine pathway (module M00346, partly present)]
(1) Glycine => L-Serine. 5,10-Methylenetetrahydrofolate + Glycine + H2O <=> Tetrahydrofolate + L-Serine (R00945, EC 2.1.2.1). Catalysed by glycine hydroxymethyltransferase: glyA (ASU2_01625).
(2) L-Serine => Hydroxypyruvate. Reaction R00588. No gene is listed for this step.
(3) Hydroxypyruvate => D-Glycerate. D-Glycerate + NAD+ <=> Hydroxypyruvate + NADH + H+ (R01388, EC 1.1.1.29). Catalysed by glycerate dehydrogenase: ASU2_11295.
(4) D-Glycerate => 2-Phospho-D-glycerate. Reaction R08572. No gene is listed for this step.
(5) 2-Phospho-D-glycerate <=> Phosphoenolpyruvate. 2-Phospho-D-glycerate <=> Phosphoenolpyruvate + H2O (R00658, EC 4.2.1.11). Catalysed by enolase 1/2/3: eno (ASU2_05910).
(6) Phosphoenolpyruvate => Oxaloacetate. Orthophosphate + Oxaloacetate <=> H2O + Phosphoenolpyruvate + CO2 (R00345, EC 4.1.1.31). Catalysed by phosphoenolpyruvate carboxylase: ASU2_05295.
(7) Oxaloacetate => (S)-Malate. (S)-Malate + NAD+ <=> Oxaloacetate + NADH + H+ (R00342, EC 1.1.1.37). Catalysed by malate dehydrogenase: ASU2_00285.
(8) (S)-Malate => L-Malyl-CoA. Reaction R01256. No gene is listed for this step.
(9) L-Malyl-CoA => Glyoxylate. Reaction R00473. No gene is listed for this step.
(10) Glyoxylate => Glycine. Reaction R00588. No gene is listed for this step.

[Formaldehyde assimilation, xylulose monophosphate pathway (module M00344, partly present)]
(1) Formaldehyde => Glycerone. Reaction R01440. No gene is listed for this step.
(2) Glycerone => Glycerone phosphate. Reaction R01011. No gene is listed for this step.
(3) Glycerone phosphate <=> D-Fructose 1,6-bisphosphate. D-Fructose 1,6-bisphosphate <=> Glycerone phosphate + D-Glyceraldehyde 3-phosphate (R01068, EC 4.1.2.13). Catalysed by fructose-bisphosphate aldolase, class II: ASU2_00580.
(4) D-Fructose 1,6-bisphosphate => D-Fructose 6-phosphate. D-Fructose 1,6-bisphosphate + H2O <=> D-Fructose 6-phosphate + Orthophosphate (R00762, EC 3.1.3.11). Catalysed by fructose-1,6-bisphosphatase II: glpX (ASU2_03940); fructose-1,6-bisphosphatase I: ASU2_10795.

[Further reactions]
Acetate <=> Acetyl phosphate. ATP + Acetate <=> ADP + Acetyl phosphate (R00315, EC 2.7.2.1). Catalysed by acetate kinase: ASU2_03825.
Acetyl phosphate <=> Acetyl-CoA. Acetyl-CoA + Orthophosphate <=> CoA + Acetyl phosphate (R00230, EC 2.3.1.8). Catalysed by phosphate acetyltransferase: ASU2_03830.
(2R)-3-Sulfolactate => 3-Sulfopyruvate. (2R)-3-Sulfolactate + NAD+ <=> 3-Sulfopyruvate + NADH + H+ (R07136, EC 1.1.1.37). Catalysed by malate dehydrogenase: ASU2_00285.
D-Fructose 6-phosphate => D-Fructose 1,6-bisphosphate. ATP + D-Fructose 6-phosphate <=> ADP + D-Fructose 1,6-bisphosphate (R00756, EC 2.7.1.11). Catalysed by 6-phosphofructokinase 1: ASU2_05965.
L-Serine => 5,10-Methylenetetrahydromethanopterin. L-Serine + 5,6,7,8-Tetrahydromethanopterin <=> 5,10-Methylenetetrahydromethanopterin + Glycine + H2O (R09099, EC 2.1.2.1). Catalysed by glycine hydroxymethyltransferase: glyA.
2-Phospho-D-glycerate <=> 3-Phospho-D-glycerate (R01518, EC 5.4.2.11). Catalysed by 2,3-bisphosphoglycerate-dependent phosphoglycerate mutase: gpmA (ASU2_04830).
Formate => CO2. Formate + NAD+ <=> H+ + CO2 + NADH (R00519, EC 1.17.1.9). Catalysed by formate dehydrogenase major subunit: ASU2_05270, ASU2_05275; formate dehydrogenase iron-sulfur subunit: ASU2_05280; formate dehydrogenase subunit gamma: ASU2_05285.
Pyruvate => Phosphoenolpyruvate. ATP + Pyruvate + H2O <=> AMP + Phosphoenolpyruvate + Orthophosphate (R00199, EC 2.7.9.2). Catalysed by pyruvate, water dikinase: ASU2_08225.
S-(Hydroxymethyl)glutathione => S-Formylglutathione. S-(Hydroxymethyl)glutathione + NAD+ <=> S-Formylglutathione + NADH + H+ (R06983, EC 1.1.1.284). Catalysed by S-(hydroxymethyl)glutathione dehydrogenase / alcohol dehydrogenase: ASU2_10855.
S-Formylglutathione => Formate. S-Formylglutathione + H2O <=> Formate + Glutathione (R00527, EC 3.1.2.12). Catalysed by S-formylglutathione hydrolase: ASU2_10835.
Trimethylamine N-oxide => Trimethylamine. Trimethylamine + 2 Ferricytochrome c + H2O <=> Trimethylamine N-oxide + 2 Ferrocytochrome c + 2 H+ (R02560, EC 1.7.2.3). Catalysed by trimethylamine-N-oxide reductase (cytochrome c): ASU2_08380; trimethylamine-N-oxide reductase (cytochrome c): ASU2_03620.

[Other genes on the map]
ASU2_08375: cytochrome c-type protein [K03532]
torD (ASU2_08385): chaperone protein TorD [K03533]
ASU2_03615: cytochrome c-type protein TorY [K07821]

[Modules complete in this genome]
Serine biosynthesis, glycerate-3P => serine (M00020)
